Oscillatoria-nigro-viridis (paromita98/RECONSTRUCTION-OF-GENOME-SCALE-METABOLIC-MODEL): ubiquinol-7 biosynthesis (eukaryotic)
Organism: an organism or community that the file does not name
13 reactions.

1. S-adenosyl-L-methionine:3-hexaprenyl-4,5-dihydroxylate O-methyltransferase (rxn03224_c0), EC 2.1.1.114
   S-Adenosyl-L-methionine + 3-Hexaprenyl-4,5-dihydroxybenzoate <-> H+ + S-Adenosyl-homocysteine + 3-Hexaprenyl-4-hydroxy-5-methoxybenzoate  (cytosol)

2. S-adenosyl-L-methionine:2-nonaprenyl-3-methyl-5-hydroxy-6-methoxy-1,4-benzoquinone 3-O-methyltransferase (rxn05003_c0), EC 2.1.1.64
   S-Adenosyl-L-methionine + 3-Demethylubiquinone-9 <-> S-Adenosyl-homocysteine + Ubiquinone-9  (cytosol)

3. 5-demethylubiquinone-8 methyltransferase (rxn08353_c0), EC 2.1.1.64
   S-Adenosyl-L-methionine + 2-Octaprenyl-3-methyl-5-hydroxy-6-methoxy-1,4-benzoquinol <-> H+ + S-Adenosyl-homocysteine + Ubiquinol-8  (cytosol)

4. 3-demethylubiquinone-9 3-o-methyltransferase (rxn11946_c0), EC 2.1.1.64
   S-Adenosyl-L-methionine + 2-Octaprenyl-3-methyl-5-hydroxy-6-methoxy-1,4-benzoquinone <-> H+ + S-Adenosyl-homocysteine + Ubiquinone-8  (cytosol)

5. S-adenosyl-L-methionine:2-hexaprenyl-3-methyl-5-hydroxy-6-methoxy-1,4-benzoquinone 3-O-methyltransferase (rxn13186_c0), EC 2.1.1.114
   S-Adenosyl-L-methionine + 2-Hexaprenyl-3-methyl-5-hydroxy-6-methoxy-1,4-benzoquinone <-> S-Adenosyl-homocysteine + Ubiquinone-6  (cytosol)

6. S-adenosyl-L-methionine:3-Polyprenyl-4,5-dihydroxylate5-O-methyltransferase (rxn14042_c0), EC 2.1.1.114
   S-Adenosyl-L-methionine + 3-Polyprenyl-4,5-dihydroxybenzoate <-> H+ + S-Adenosyl-homocysteine + 3-Polyprenyl-4-hydroxy-5-methoxybenzoate  (cytosol)

7. R08781 (rxn15785_c0), EC 2.1.1.64
   S-Adenosyl-L-methionine + 2-Polyprenyl-3-methyl-5-hydroxy-6-methoxy-1,4-benzoquinone <-> H+ + S-Adenosyl-homocysteine + Q  (cytosol)

8. rxn03391 (rxn03391_c0), EC 2.1.1.201
   S-Adenosyl-L-methionine + 2-Hexaprenyl-6-methoxy-1,4-benzoquinone -> H+ + S-Adenosyl-homocysteine + 2-Hexaprenyl-3-methyl-6-methoxy-1,4-benzoquinone  (cytosol)

9. rxn03397_c0, EC 2.1.1.201
   S-Adenosyl-L-methionine + 2-Octaprenyl-6-methoxy-1,4-benzoquinone -> H+ + S-Adenosyl-homocysteine + 2-Octaprenyl-3-methyl-6-methoxy-1,4-benzoquinone  (cytosol)

10. rxn03894 (rxn03894_c0), EC 2.5.1.39
   4-Hydroxybenzoate + all-trans-Hexaprenyl diphosphate -> PPi + H+ + 3-Hexaprenyl-4-hydroxybenzoate  (cytosol)

11. solanesyl-diphosphate:4-hydroxybenzoate nonaprenyltransferase (rxn05034_c0), EC 2.5.1.39
   4-Hydroxybenzoate + Solanesyl diphosphate -> PPi + H+ + Nonaprenyl-4-hydroxybenzoate  (cytosol)

12. 2-Octaprenyl-6-methoxy-benzoquinol methylase (rxn09039_c0), EC 2.1.1.201
   S-Adenosyl-L-methionine + 2-Octaprenyl-6-methoxy-1,4-benzoquinol -> H+ + S-Adenosyl-homocysteine + 2-Octaprenyl3-methyl-6-methoxy- 1,4-benzoquinol  (cytosol)

13. R08774 (rxn15783_c0), EC 2.1.1.201
   S-Adenosyl-L-methionine + 2-Polyprenyl-6-methoxy-1,4-benzoquinone -> H+ + S-Adenosyl-homocysteine + 2-Polyprenyl-3-methyl-6-methoxy-1,4-benzoquinone  (cytosol)